Metabolic pathways - Streptomyces luomodiensis (part 2 of 10)
KEGG pathway sluo01100
Organism: Streptomyces luomodiensis (Prokaryotes > Bacteria > Actinomycetota > Streptomyces)
Projected from a reference pathway through KEGG orthologs, so not all of it need apply to this organism.

## De novo purine biosynthesis, PRPP + glutamine => IMP (module M00048, complete in this genome)
10. 1-(5'-Phosphoribosyl)-5-amino-4-imidazolecarboxamide <=> 1-(5'-Phosphoribosyl)-5-formamido-4-imidazolecarboxamide. 10-Formyltetrahydrofolate + 1-(5'-Phosphoribosyl)-5-amino-4-imidazolecarboxamide <=> Tetrahydrofolate + 1-(5'-Phosphoribosyl)-5-formamido-4-imidazolecarboxamide (R04560, EC 2.1.2.3). Catalysed by phosphoribosylaminoimidazolecarboxamide formyltransferase / IMP cyclohydrolase: purH (PS467_18420).
11. 1-(5'-Phosphoribosyl)-5-formamido-4-imidazolecarboxamide <=> IMP. IMP + H2O <=> 1-(5'-Phosphoribosyl)-5-formamido-4-imidazolecarboxamide (R01127, EC 3.5.4.10). Catalysed by phosphoribosylaminoimidazolecarboxamide formyltransferase / IMP cyclohydrolase: purH.

## Glycolysis (Embden-Meyerhof pathway), glucose => pyruvate (module M00001, complete in this genome)
1. alpha-D-Glucose <=> alpha-D-Glucose 6-phosphate. ATP + alpha-D-Glucose <=> ADP + alpha-D-Glucose 6-phosphate (R01786, EC 2.7.1.2). Catalysed by glucokinase: PS467_03500, PS467_07140, PS467_12375, PS467_19015, PS467_31445. Alternatively: Polyphosphate + alpha-D-Glucose <=> Polyphosphate + alpha-D-Glucose 6-phosphate (R02189, EC 2.7.1.63). Catalysed by polyphosphate glucokinase: PS467_26490.
2. alpha-D-Glucose 6-phosphate <=> D-Fructose 6-phosphate. Reaction R13199 (pgi), as in step 9 of module M00004.
3. D-Fructose 6-phosphate <=> D-Fructose 1,6-bisphosphate. ATP + D-Fructose 6-phosphate <=> ADP + D-Fructose 1,6-bisphosphate (R00756, EC 2.7.1.11). Catalysed by ATP-dependent phosphofructokinase / diphosphate-dependent phosphofructokinase: PS467_05430, PS467_12340, PS467_20570, PS467_28310.
4. D-Fructose 1,6-bisphosphate <=> Glycerone phosphate + D-Glyceraldehyde 3-phosphate (R01068, EC 4.1.2.13). Catalysed by fructose-bisphosphate aldolase, class II: PS467_04315, fbaA (PS467_22185), PS467_35135.
5. Glycerone phosphate <=> D-Glyceraldehyde 3-phosphate. D-Glyceraldehyde 3-phosphate <=> Glycerone phosphate (R01015, EC 5.3.1.1). Catalysed by triosephosphate isomerase (TIM): tpiA (PS467_11520), PS467_25820.
6. D-Glyceraldehyde 3-phosphate <=> 3-Phospho-D-glyceroyl phosphate. D-Glyceraldehyde 3-phosphate + Orthophosphate + NAD+ <=> 3-Phospho-D-glyceroyl phosphate + NADH + H+ (R01061, EC 1.2.1.12). Catalysed by glyceraldehyde 3-phosphate dehydrogenase (phosphorylating): gap (PS467_02440), PS467_02985, gap (PS467_11530).
7. 3-Phospho-D-glyceroyl phosphate <=> 3-Phospho-D-glycerate. ATP + 3-Phospho-D-glycerate <=> ADP + 3-Phospho-D-glyceroyl phosphate (R01512, EC 2.7.2.3). Catalysed by phosphoglycerate kinase: PS467_11525.
8. 3-Phospho-D-glycerate <=> 2-Phospho-D-glycerate. 2-Phospho-D-glycerate <=> 3-Phospho-D-glycerate (R01518, EC 5.4.2.11). Catalysed by 2,3-bisphosphoglycerate-dependent phosphoglycerate mutase: PS467_19490.
9. 2-Phospho-D-glycerate <=> Phosphoenolpyruvate. 2-Phospho-D-glycerate <=> Phosphoenolpyruvate + H2O (R00658, EC 4.2.1.11). Catalysed by enolase 1/2/3: eno (PS467_17700), eno (PS467_39180).
10. Phosphoenolpyruvate <=> Pyruvate. ATP + Pyruvate <=> ADP + Phosphoenolpyruvate (R00200, EC 2.7.1.40). Catalysed by pyruvate kinase: pyk (PS467_11765), pyk (PS467_28295).

## Histidine biosynthesis, PRPP => histidine (module M00026, complete in this genome)
1. 5-Phospho-alpha-D-ribose 1-diphosphate <=> 1-(5-Phospho-D-ribosyl)-ATP. 1-(5-Phospho-D-ribosyl)-ATP + Diphosphate <=> ATP + 5-Phospho-alpha-D-ribose 1-diphosphate (R01071, EC 2.4.2.17). Catalysed by ATP phosphoribosyltransferase: hisG (PS467_34105).
2. 1-(5-Phospho-D-ribosyl)-ATP <=> Phosphoribosyl-AMP. 1-(5-Phospho-D-ribosyl)-ATP + H2O <=> Phosphoribosyl-AMP + Diphosphate (R04035, EC 3.6.1.31). Catalysed by phosphoribosyl-ATP pyrophosphohydrolase: PS467_34100.
3. Phosphoribosyl-AMP <=> 5-(5-Phospho-D-ribosylaminoformimino)-1-(5-phosphoribosyl)-imidazole-4-carboxamide. Phosphoribosyl-AMP + H2O <=> 5-(5-Phospho-D-ribosylaminoformimino)-1-(5-phosphoribosyl)-imidazole-4-carboxamide (R04037, EC 3.5.4.19). Catalysed by phosphoribosyl-AMP cyclohydrolase: hisI (PS467_11945).
4. 5-(5-Phospho-D-ribosylaminoformimino)-1-(5-phosphoribosyl)-imidazole-4-carboxamide <=> N-(5'-Phospho-D-1'-ribulosylformimino)-5-amino-1-(5''-phospho-D-ribosyl)-4-imidazolecarboxamide (R04640, EC 5.3.1.16). Catalysed by phosphoribosyl isomerase A: priA (PS467_12000).
5. N-(5'-Phospho-D-1'-ribulosylformimino)-5-amino-1-(5''-phospho-D-ribosyl)-4-imidazolecarboxamide <=> D-erythro-1-(Imidazol-4-yl)glycerol 3-phosphate. N-(5'-Phospho-D-1'-ribulosylformimino)-5-amino-1-(5''-phospho-D-ribosyl)-4-imidazolecarboxamide + L-Glutamine <=> D-erythro-1-(Imidazol-4-yl)glycerol 3-phosphate + 1-(5'-Phosphoribosyl)-5-amino-4-imidazolecarboxamide + L-Glutamate (R04558, EC 4.3.2.10). Catalysed by imidazole glycerol-phosphate synthase subunit HisF: hisF (PS467_11990); imidazole glycerol-phosphate synthase subunit HisH: hisH (PS467_12005).
6. D-erythro-1-(Imidazol-4-yl)glycerol 3-phosphate <=> 3-(Imidazol-4-yl)-2-oxopropyl phosphate. D-erythro-1-(Imidazol-4-yl)glycerol 3-phosphate <=> 3-(Imidazol-4-yl)-2-oxopropyl phosphate + H2O (R03457, EC 4.2.1.19). Catalysed by imidazoleglycerol-phosphate dehydratase: hisB (PS467_12015).
7. 3-(Imidazol-4-yl)-2-oxopropyl phosphate <=> L-Histidinol phosphate. L-Histidinol phosphate + 2-Oxoglutarate <=> 3-(Imidazol-4-yl)-2-oxopropyl phosphate + L-Glutamate (R03243, EC 2.6.1.9). Catalysed by histidinol-phosphate aminotransferase: cobC (PS467_11175), PS467_12020, hisC (PS467_21010).
8. L-Histidinol phosphate <=> L-Histidinol. L-Histidinol phosphate + H2O <=> L-Histidinol + Orthophosphate (R03013, EC 3.1.3.15). Catalysed by histidinol-phosphatase: hisN (PS467_27130).
9. L-Histidinol <=> L-Histidinal. L-Histidinol + NAD+ <=> L-Histidinal + NADH + H+ (R03012, EC 1.1.1.23). Catalysed by histidinol dehydrogenase: hisD (PS467_12025).
10. L-Histidinal <=> L-Histidine. L-Histidinal + H2O + NAD+ <=> L-Histidine + NADH + H+ (R01163, EC 1.1.1.23). Catalysed by histidinol dehydrogenase: hisD.

## Lysine biosynthesis, succinyl-DAP pathway, aspartate => lysine (module M00016, complete in this genome)
1. L-Aspartate <=> 4-Phospho-L-aspartate. ATP + L-Aspartate <=> ADP + 4-Phospho-L-aspartate (R00480, EC 2.7.2.4). Catalysed by aspartate kinase: PS467_20305.
2. 4-Phospho-L-aspartate <=> L-Aspartate 4-semialdehyde. L-Aspartate 4-semialdehyde + Orthophosphate + NADP+ <=> 4-Phospho-L-aspartate + NADPH + H+ (R02291, EC 1.2.1.11). Catalysed by aspartate-semialdehyde dehydrogenase: PS467_15200, PS467_20300.
3. L-Aspartate 4-semialdehyde <=> (2S,4S)-4-Hydroxy-2,3,4,5-tetrahydrodipicolinate. L-Aspartate 4-semialdehyde + Pyruvate <=> (2S,4S)-4-Hydroxy-2,3,4,5-tetrahydrodipicolinate + H2O (R10147, EC 4.3.3.7). Catalysed by 4-hydroxy-tetrahydrodipicolinate synthase: PS467_06420, PS467_11290, dapA (PS467_29915), PS467_32840.
4. (2S,4S)-4-Hydroxy-2,3,4,5-tetrahydrodipicolinate <=> 2,3,4,5-Tetrahydrodipicolinate. 2,3,4,5-Tetrahydrodipicolinate + NAD+ + H2O <=> (2S,4S)-4-Hydroxy-2,3,4,5-tetrahydrodipicolinate + NADH + H+ (R04198, EC 1.17.1.8). Catalysed by 4-hydroxy-tetrahydrodipicolinate reductase: dapB (PS467_29890). Alternatively: 2,3,4,5-Tetrahydrodipicolinate + NADP+ + H2O <=> (2S,4S)-4-Hydroxy-2,3,4,5-tetrahydrodipicolinate + NADPH + H+ (R04199, EC 1.17.1.8). Catalysed by 4-hydroxy-tetrahydrodipicolinate reductase: dapB.
5. 2,3,4,5-Tetrahydrodipicolinate <=> N-Succinyl-2-L-amino-6-oxoheptanedioate. Succinyl-CoA + 2,3,4,5-Tetrahydrodipicolinate + H2O <=> CoA + N-Succinyl-2-L-amino-6-oxoheptanedioate (R04365, EC 2.3.1.117). Catalysed by 2,3,4,5-tetrahydropyridine-2,6-dicarboxylate N-succinyltransferase: dapD (PS467_11380).
6. N-Succinyl-2-L-amino-6-oxoheptanedioate <=> N-Succinyl-LL-2,6-diaminoheptanedioate. N-Succinyl-LL-2,6-diaminoheptanedioate + 2-Oxoglutarate <=> N-Succinyl-2-L-amino-6-oxoheptanedioate + L-Glutamate (R04475, EC 2.6.1.17). Catalysed by acetylornithine/N-succinyldiaminopimelate aminotransferase: PS467_33370; N-succinyldiaminopimelate aminotransferase: PS467_22135.
7. N-Succinyl-LL-2,6-diaminoheptanedioate <=> LL-2,6-Diaminoheptanedioate. N-Succinyl-LL-2,6-diaminoheptanedioate + H2O <=> Succinate + LL-2,6-Diaminoheptanedioate (R02734, EC 3.5.1.18). Catalysed by succinyl-diaminopimelate desuccinylase: PS467_01405, dapE (PS467_26770).
8. LL-2,6-Diaminoheptanedioate <=> meso-2,6-Diaminoheptanedioate (R02735, EC 5.1.1.7). Catalysed by diaminopimelate epimerase: dapF (PS467_30135).
9. meso-2,6-Diaminoheptanedioate <=> L-Lysine. meso-2,6-Diaminoheptanedioate <=> L-Lysine + CO2 (R00451, EC 4.1.1.20). Catalysed by diaminopimelate decarboxylase: PS467_10375, PS467_17595, lysA (PS467_27975).

## Heme biosynthesis, plants and bacteria, glutamate => heme (module M00121, complete in this genome)
1. L-Glutamate <=> L-Glutamyl-tRNA(Glu). tRNA(Glu) + L-Glutamate + ATP <=> L-Glutamyl-tRNA(Glu) + Diphosphate + AMP (R05578, EC 6.1.1.17). Catalysed by glutamyl-tRNA synthetase: gltX (PS467_29085).
2. L-Glutamyl-tRNA(Glu) <=> (S)-4-Amino-5-oxopentanoate. L-Glutamyl-tRNA(Glu) + NADPH + H+ <=> (S)-4-Amino-5-oxopentanoate + tRNA(Glu) + NADP+ (R04109, EC 1.2.1.70). Catalysed by glutamyl-tRNA reductase: PS467_23225.
3. (S)-4-Amino-5-oxopentanoate <=> 5-Aminolevulinate. 5-Aminolevulinate <=> (S)-4-Amino-5-oxopentanoate (R02272, EC 5.4.3.8). Catalysed by glutamate-1-semialdehyde 2,1-aminomutase: hemL (PS467_23335).
4. 5-Aminolevulinate <=> Porphobilinogen. 2 5-Aminolevulinate <=> Porphobilinogen + 2 H2O (R00036, EC 4.2.1.24). Catalysed by porphobilinogen synthase: hemB (PS467_23240).
5. Porphobilinogen <=> Hydroxymethylbilane. 4 Porphobilinogen + H2O <=> Hydroxymethylbilane + 4 Ammonia (R00084, EC 2.5.1.61). Catalysed by hydroxymethylbilane synthase: hemC (PS467_23230), hemC (PS467_31590).
6. Hydroxymethylbilane <=> Uroporphyrinogen III. Hydroxymethylbilane <=> Uroporphyrinogen III + H2O (R03165, EC 4.2.1.75). Catalysed by uroporphyrinogen-III synthase: PS467_16980; uroporphyrinogen III methyltransferase / synthase: PS467_23235.
7. Uroporphyrinogen III <=> Coproporphyrinogen III. Uroporphyrinogen III <=> Coproporphyrinogen III + 4 CO2 (R03197, EC 4.1.1.37). Catalysed by uroporphyrinogen decarboxylase: hemE (PS467_30800).
8. Coproporphyrinogen III <=> Protoporphyrinogen IX. Coproporphyrinogen III + 2 S-Adenosyl-L-methionine <=> Protoporphyrinogen IX + 2 CO2 + 2 L-Methionine + 2 5'-Deoxyadenosine (R06895, EC 1.3.98.3). Catalysed by oxygen-independent coproporphyrinogen III oxidase: PS467_07910, PS467_33120.
9. Protoporphyrinogen IX <=> Protoporphyrin. Protoporphyrinogen IX + 3 Oxygen <=> Protoporphyrin + 3 Hydrogen peroxide (R03222, EC 1.3.3.4). Catalysed by protoporphyrinogen/coproporphyrinogen III oxidase: hemG (PS467_30830).
10. Protoporphyrin <=> Heme. Protoporphyrin + Fe2+ <=> Heme + 2 H+ (R00310, EC 4.98.1.1). Catalysed by protoporphyrin/coproporphyrin ferrochelatase: PS467_30395.

## Cobalamin biosynthesis, cobyrinate a,c-diamide => cobalamin (module M00122, complete in this genome)
1. Cob(II)yrinate a,c diamide <=> Adenosyl cobyrinate a,c diamide. 2 ATP + 2 Cob(II)yrinate a,c diamide + [Reduced NADPH---hemoprotein reductase] <=> 2 Triphosphate + 2 Adenosyl cobyrinate a,c diamide + [Oxidized NADPH---hemoprotein reductase] (R12184, EC 2.5.1.17). Catalysed by cob(I)alamin adenosyltransferase: PS467_28105; cob(I)alamin adenosyltransferase: cobO (PS467_11155).
2. Adenosyl cobyrinate a,c diamide <=> Adenosyl cobyrinate hexaamide. Adenosyl cobyrinate a,c diamide + 4 L-Glutamine + 4 ATP + 4 H2O <=> Adenosyl cobyrinate hexaamide + 4 L-Glutamate + 4 Orthophosphate + 4 ADP (R05225, EC 6.3.5.10). Catalysed by adenosylcobyric acid synthase: PS467_11145.
3. Adenosyl cobyrinate hexaamide <=> Adenosyl cobinamide. ATP + Adenosyl cobyrinate hexaamide + (R)-1-Aminopropan-2-ol <=> ADP + Orthophosphate + Adenosyl cobinamide (R07302, EC 6.3.1.10). Catalysed by adenosylcobinamide-phosphate synthase: PS467_11140.
4. Adenosyl cobinamide <=> Adenosyl cobinamide phosphate. Adenosyl cobinamide + ATP <=> Adenosyl cobinamide phosphate + ADP (R05221, EC 2.7.1.156). Catalysed by adenosylcobinamide kinase / adenosylcobinamide-phosphate guanylyltransferase: PS467_12565. Alternatively: Adenosyl cobinamide + GTP <=> Adenosyl cobinamide phosphate + GDP (R06558, EC 2.7.1.156). Catalysed by adenosylcobinamide kinase / adenosylcobinamide-phosphate guanylyltransferase: PS467_12565.
* Alternative to steps 3-4: Adenosyl cobyrinate hexaamide <=> Adenosyl cobinamide phosphate. Adenosyl cobyrinate hexaamide + D-1-Aminopropan-2-ol O-phosphate + ATP <=> Adenosyl cobinamide phosphate + ADP + Orthophosphate (R06529, EC 6.3.1.10). Catalysed by adenosylcobinamide-phosphate synthase: PS467_11140.
5. Adenosyl cobinamide phosphate <=> Adenosine-GDP-cobinamide. Adenosyl cobinamide phosphate + GTP <=> Adenosine-GDP-cobinamide + Diphosphate (R05222, EC 2.7.7.62). Catalysed by adenosylcobinamide kinase / adenosylcobinamide-phosphate guanylyltransferase: PS467_12565.
6. New starting compound: Dimethylbenzimidazole <=> N1-(5-Phospho-alpha-D-ribosyl)-5,6-dimethylbenzimidazole. Nicotinate D-ribonucleotide + Dimethylbenzimidazole <=> Nicotinate + N1-(5-Phospho-alpha-D-ribosyl)-5,6-dimethylbenzimidazole + H+ (R04148, EC 2.4.2.21). Catalysed by nicotinate-nucleotide--dimethylbenzimidazole phosphoribosyltransferase: cobT (PS467_12570), cobT (PS467_33505).
7. N1-(5-Phospho-alpha-D-ribosyl)-5,6-dimethylbenzimidazole <=> alpha-Ribazole. N1-(5-Phospho-alpha-D-ribosyl)-5,6-dimethylbenzimidazole + H2O <=> alpha-Ribazole + Orthophosphate (R04594, EC 3.1.3.73). Catalysed by alpha-ribazole phosphatase: PS467_10915; ribonuclease H / adenosylcobalamin/alpha-ribazole phosphatase: PS467_13150.
8. Adenosine-GDP-cobinamide + alpha-Ribazole <=> Cobamide coenzyme. Cobamide coenzyme + GMP <=> Adenosine-GDP-cobinamide + alpha-Ribazole (R05223, EC 2.7.8.26). Catalysed by adenosylcobinamide-GDP ribazoletransferase: PS467_12575.

## Lysine degradation, bacteria, L-lysine => glutarate => succinate/acetyl-CoA (module M00957, complete in this genome)
1. L-Lysine <=> 5-Aminopentanamide. L-Lysine + Oxygen <=> 5-Aminopentanamide + CO2 + H2O (R00449, EC 1.13.12.2). Catalysed by lysine 2-monooxygenase: PS467_15440, PS467_34045.
2. 5-Aminopentanamide <=> 5-Aminopentanoate. 5-Aminopentanamide + H2O <=> 5-Aminopentanoate + Ammonia (R02273, EC 3.5.1.30). Catalysed by 5-aminopentanamidase: PS467_34040.
3. 5-Aminopentanoate <=> 5-Oxopentanoate. 5-Aminopentanoate + 2-Oxoglutarate <=> 5-Oxopentanoate + L-Glutamate (R02274, EC 2.6.1.48). Catalysed by 4-aminobutyrate aminotransferase / (S)-3-amino-2-methylpropionate transaminase / 5-aminovalerate transaminase: gabT (PS467_29570).
4. 5-Oxopentanoate <=> Glutarate. 5-Oxopentanoate + NAD+ + H2O <=> Glutarate + NADH + H+ (R02401, EC 1.2.1.20). Catalysed by succinate-semialdehyde dehydrogenase / glutarate-semialdehyde dehydrogenase: PS467_01005, PS467_03565, PS467_08715, PS467_18620, PS467_24255, PS467_32700.
5. Glutarate + 2-Oxoglutarate <=> (S)-2-Hydroxyglutarate + Succinate. Reaction R12216. No gene is listed for this step.
6. (S)-2-Hydroxyglutarate <=> 2-Oxoglutarate. (S)-2-Hydroxyglutarate + Quinone <=> 2-Oxoglutarate + Hydroquinone (R12217, EC 1.1.5.13). Catalysed by (S)-2-hydroxyglutarate dehydrogenase: lhgO (PS467_22605).
7. From the product of step 4: Glutarate <=> Glutaryl-CoA. Glutarate + Succinyl-CoA <=> Glutaryl-CoA + Succinate (R13035, EC 2.8.3.-). Catalysed by glutaryl-CoA transferase: PS467_34155.
8. Glutaryl-CoA <=> Crotonoyl-CoA. Glutaryl-CoA + Electron-transferring flavoprotein <=> Crotonoyl-CoA + Reduced electron-transferring flavoprotein + CO2 (R02488, EC 1.3.8.6). Catalysed by glutaryl-CoA dehydrogenase: PS467_10490.
9. Crotonoyl-CoA <=> (S)-3-Hydroxybutanoyl-CoA. Reaction R03026 (PS467_28605, PS467_35990, PS467_32860), as in step 26 of module M00087.
10. (S)-3-Hydroxybutanoyl-CoA <=> Acetoacetyl-CoA. Reaction R01975 (PS467_32860), as in step 27 of module M00087.
11. Acetoacetyl-CoA <=> Acetyl-CoA. Reaction R00238 (PS467_06810, PS467_17635, PS467_28190, PS467_32855, PS467_36020, PS467_08140, PS467_08620, PS467_13320, PS467_30780), as in step 28 of module M00087.

## Riboflavin biosynthesis, plants and bacteria, GTP => riboflavin/FMN/FAD (module M00125, complete in this genome)
1. GTP <=> 2,5-Diamino-6-(5-phospho-D-ribosylamino)pyrimidin-4(3H)-one. GTP + 4 H2O <=> Formate + 2,5-Diamino-6-(5-phospho-D-ribosylamino)pyrimidin-4(3H)-one + 2 Orthophosphate (R00425, EC 3.5.4.25). Catalysed by GTP cyclohydrolase II: ribA (PS467_10105), PS467_34345; 3,4-dihydroxy 2-butanone 4-phosphate synthase / GTP cyclohydrolase II: PS467_34090.
2. 2,5-Diamino-6-(5-phospho-D-ribosylamino)pyrimidin-4(3H)-one <=> 5-Amino-6-(5'-phosphoribosylamino)uracil. 2,5-Diamino-6-(5-phospho-D-ribosylamino)pyrimidin-4(3H)-one + H2O <=> 5-Amino-6-(5'-phosphoribosylamino)uracil + Ammonia (R03459, EC 3.5.4.26). Catalysed by diaminohydroxyphosphoribosylaminopyrimidine deaminase / 5-amino-6-(5-phosphoribosylamino)uracil reductase: ribD (PS467_20715), ribD (PS467_34080).
3. 5-Amino-6-(5'-phosphoribosylamino)uracil <=> 5-Amino-6-(5'-phospho-D-ribitylamino)uracil. 5-Amino-6-(5'-phospho-D-ribitylamino)uracil + NADP+ <=> 5-Amino-6-(5'-phosphoribosylamino)uracil + NADPH + H+ (R03458, EC 1.1.1.193). Catalysed by diaminohydroxyphosphoribosylaminopyrimidine deaminase / 5-amino-6-(5-phosphoribosylamino)uracil reductase: ribD.
4. 5-Amino-6-(5'-phospho-D-ribitylamino)uracil <=> 5-Amino-6-(1-D-ribitylamino)uracil. 5-Amino-6-(5'-phospho-D-ribitylamino)uracil + H2O <=> 5-Amino-6-(1-D-ribitylamino)uracil + Orthophosphate (R07280, EC 3.1.3.104). Catalysed by FMN hydrolase / 5-amino-6-(5-phospho-D-ribitylamino)uracil phosphatase: PS467_05905.
5. New starting compound: D-Ribulose 5-phosphate <=> L-3,4-Dihydroxybutan-2-one 4-phosphate. D-Ribulose 5-phosphate <=> L-3,4-Dihydroxybutan-2-one 4-phosphate + Formate (R07281, EC 4.1.99.12). Catalysed by 3,4-dihydroxy 2-butanone 4-phosphate synthase / GTP cyclohydrolase II: PS467_34090.
6. 5-Amino-6-(1-D-ribitylamino)uracil + L-3,4-Dihydroxybutan-2-one 4-phosphate <=> 6,7-Dimethyl-8-(D-ribityl)lumazine. 5-Amino-6-(1-D-ribitylamino)uracil + L-3,4-Dihydroxybutan-2-one 4-phosphate <=> 6,7-Dimethyl-8-(D-ribityl)lumazine + 2 H2O + Orthophosphate (R04457, EC 2.5.1.78). Catalysed by 6,7-dimethyl-8-ribityllumazine synthase: ribH (PS467_34095).
7. 6,7-Dimethyl-8-(D-ribityl)lumazine <=> Riboflavin. 2 6,7-Dimethyl-8-(D-ribityl)lumazine <=> Riboflavin + 5-Amino-6-(1-D-ribitylamino)uracil (R00066, EC 2.5.1.9). Catalysed by riboflavin synthase: PS467_34085.
8. Riboflavin <=> FMN. ATP + Riboflavin <=> ADP + FMN (R00549, EC 2.7.1.26). Catalysed by riboflavin kinase / FMN adenylyltransferase: PS467_29710.
9. FMN <=> FAD. ATP + FMN <=> Diphosphate + FAD (R00161, EC 2.7.7.2). Catalysed by riboflavin kinase / FMN adenylyltransferase: PS467_29710.

## Gluconeogenesis, oxaloacetate => fructose-6P (module M00003, complete in this genome)
1. Oxaloacetate <=> Phosphoenolpyruvate. GTP + Oxaloacetate <=> GDP + Phosphoenolpyruvate + CO2 (R00431, EC 4.1.1.32). Catalysed by phosphoenolpyruvate carboxykinase (GTP): PS467_26120. Alternatively: ITP + Oxaloacetate <=> IDP + Phosphoenolpyruvate + CO2 (R00726, EC 4.1.1.32). Catalysed by phosphoenolpyruvate carboxykinase (GTP): PS467_26120.
2. Phosphoenolpyruvate <=> 2-Phospho-D-glycerate. Reaction R00658 (eno), as in step 9 of module M00001.
3. 2-Phospho-D-glycerate <=> 3-Phospho-D-glycerate. Reaction R01518 (PS467_19490), as in step 8 of module M00001.
4. 3-Phospho-D-glycerate <=> 3-Phospho-D-glyceroyl phosphate. Reaction R01512 (PS467_11525), as in step 7 of module M00001.
5. 3-Phospho-D-glyceroyl phosphate <=> D-Glyceraldehyde 3-phosphate. Reaction R01061 (gap, PS467_02985), as in step 6 of module M00001.
6. D-Glyceraldehyde 3-phosphate <=> Glycerone phosphate. Reaction R01015 (tpiA, PS467_25820), as in step 5 of module M00001.
7. Glycerone phosphate + D-Glyceraldehyde 3-phosphate <=> D-Fructose 1,6-bisphosphate. Reaction R01068 (PS467_04315, fbaA, PS467_35135), as in step 4 of module M00001.
8. D-Fructose 1,6-bisphosphate <=> D-Fructose 6-phosphate. D-Fructose 1,6-bisphosphate + H2O <=> D-Fructose 6-phosphate + Orthophosphate (R00762, EC 3.1.3.11). Catalysed by fructose-1,6-bisphosphatase II: glpX (PS467_26460).

## C5 isoprenoid biosynthesis, non-mevalonate pathway (module M00096, complete in this genome)
1. D-Glyceraldehyde 3-phosphate + Pyruvate <=> 1-Deoxy-D-xylulose 5-phosphate. Pyruvate + D-Glyceraldehyde 3-phosphate <=> 1-Deoxy-D-xylulose 5-phosphate + CO2 (R05636, EC 2.2.1.7). Catalysed by 1-deoxy-D-xylulose-5-phosphate synthase: dxs (PS467_03410), dxs (PS467_30755), dxs (PS467_33065).
2. 1-Deoxy-D-xylulose 5-phosphate <=> 2-C-Methyl-D-erythritol 4-phosphate. 2-C-Methyl-D-erythritol 4-phosphate + NADP+ <=> 1-Deoxy-D-xylulose 5-phosphate + NADPH + H+ (R05688, EC 1.1.1.267). Catalysed by 1-deoxy-D-xylulose-5-phosphate reductoisomerase: dxr (PS467_29630).
3. 2-C-Methyl-D-erythritol 4-phosphate <=> 4-(Cytidine 5'-diphospho)-2-C-methyl-D-erythritol. 2-C-Methyl-D-erythritol 4-phosphate + CTP <=> 4-(Cytidine 5'-diphospho)-2-C-methyl-D-erythritol + Diphosphate (R05633, EC 2.7.7.60). Catalysed by 2-C-methyl-D-erythritol 4-phosphate cytidylyltransferase: ispD (PS467_19420).
4. 4-(Cytidine 5'-diphospho)-2-C-methyl-D-erythritol <=> 2-Phospho-4-(cytidine 5'-diphospho)-2-C-methyl-D-erythritol. 4-(Cytidine 5'-diphospho)-2-C-methyl-D-erythritol + ATP <=> 2-Phospho-4-(cytidine 5'-diphospho)-2-C-methyl-D-erythritol + ADP (R05634, EC 2.7.1.148). Catalysed by 4-diphosphocytidyl-2-C-methyl-D-erythritol kinase: PS467_25555.
5. 2-Phospho-4-(cytidine 5'-diphospho)-2-C-methyl-D-erythritol <=> 2-C-Methyl-D-erythritol 2,4-cyclodiphosphate. 2-Phospho-4-(cytidine 5'-diphospho)-2-C-methyl-D-erythritol <=> 2-C-Methyl-D-erythritol 2,4-cyclodiphosphate + CMP (R05637, EC 4.6.1.12). Catalysed by 2-C-methyl-D-erythritol 2,4-cyclodiphosphate synthase: ispF (PS467_19415).
6. 2-C-Methyl-D-erythritol 2,4-cyclodiphosphate <=> 1-Hydroxy-2-methyl-2-butenyl 4-diphosphate. 2-C-Methyl-D-erythritol 2,4-cyclodiphosphate + 2 Reduced ferredoxin <=> 1-Hydroxy-2-methyl-2-butenyl 4-diphosphate + H2O + 2 Oxidized ferredoxin (R08689, EC 1.17.7.1). Catalysed by (E)-4-hydroxy-3-methylbut-2-enyl-diphosphate synthase: ispG (PS467_29640). Alternatively: 1-Hydroxy-2-methyl-2-butenyl 4-diphosphate + H2O + Oxidized flavodoxin <=> 2-C-Methyl-D-erythritol 2,4-cyclodiphosphate + Reduced flavodoxin (R10859, EC 1.17.7.3). Catalysed by (E)-4-hydroxy-3-methylbut-2-enyl-diphosphate synthase: ispG.
7. 1-Hydroxy-2-methyl-2-butenyl 4-diphosphate <=> Isopentenyl diphosphate. 1-Hydroxy-2-methyl-2-butenyl 4-diphosphate + 2 Reduced ferredoxin + 2 H+ <=> Isopentenyl diphosphate + 2 Oxidized ferredoxin + H2O (R05884, EC 1.17.7.4). Catalysed by 4-hydroxy-3-methylbut-2-en-1-yl diphosphate reductase: PS467_26485.
8. Isopentenyl diphosphate <=> Dimethylallyl diphosphate (R01123, EC 5.3.3.2). Catalysed by isopentenyl-diphosphate Delta-isomerase: idi (PS467_32930).

## Heme biosynthesis, bacteria, glutamyl-tRNA => coproporphyrin III => heme (module M00926, complete in this genome)
1. L-Glutamyl-tRNA(Glu) <=> (S)-4-Amino-5-oxopentanoate. Reaction R04109 (PS467_23225), as in step 2 of module M00121.
2. (S)-4-Amino-5-oxopentanoate <=> 5-Aminolevulinate. Reaction R02272 (hemL), as in step 3 of module M00121.
3. 5-Aminolevulinate <=> Porphobilinogen. Reaction R00036 (hemB), as in step 4 of module M00121.
4. Porphobilinogen <=> Hydroxymethylbilane. Reaction R00084 (hemC), as in step 5 of module M00121.
5. Hydroxymethylbilane <=> Uroporphyrinogen III. Reaction R03165 (PS467_16980, PS467_23235), as in step 6 of module M00121.
6. Uroporphyrinogen III <=> Coproporphyrinogen III. Reaction R03197 (hemE), as in step 7 of module M00121.
7. Coproporphyrinogen III <=> Coproporphyrin III. Coproporphyrinogen III + 3 Oxygen <=> Coproporphyrin III + 3 Hydrogen peroxide (R04178, EC 1.3.3.15). Catalysed by protoporphyrinogen/coproporphyrinogen III oxidase: hemG.
8. Coproporphyrin III <=> Fe-coproporphyrin III. Fe-coproporphyrin III + 2 H+ <=> Coproporphyrin III + Fe2+ (R11329, EC 4.99.1.9). Catalysed by protoporphyrin/coproporphyrin ferrochelatase: PS467_30395.
9. Fe-coproporphyrin III <=> Heme. Fe-coproporphyrin III + 2 Hydrogen peroxide <=> Heme + 2 CO2 + 4 H2O (R11522, EC 1.3.98.5). Catalysed by hydrogen peroxide-dependent heme synthase: PS467_30835.

## Deoxyribonucleotide biosynthesis, ADP/GDP/CDP/UDP => dATP/dGTP/dCTP/dUTP (module M00053, complete in this genome)
1. ADP <=> dADP. dADP + Thioredoxin disulfide + H2O <=> Thioredoxin + ADP (R02017, EC 1.17.4.1). Catalysed by ribonucleoside-diphosphate reductase alpha chain: PS467_27205, PS467_30190; ribonucleoside-diphosphate reductase beta chain: PS467_27200.
2. dADP <=> dATP. ATP + dADP <=> ADP + dATP (R01137, EC 2.7.4.6). Catalysed by nucleoside-diphosphate kinase: ndk (PS467_15055).
3. New starting compound: GDP <=> dGDP. dGDP + Thioredoxin disulfide + H2O <=> GDP + Thioredoxin (R02019, EC 1.17.4.1). Catalysed by ribonucleoside-diphosphate reductase alpha chain: PS467_27205, PS467_30190; ribonucleoside-diphosphate reductase beta chain: PS467_27200.
4. dGDP <=> dGTP. ATP + dGDP <=> ADP + dGTP (R01857, EC 2.7.4.6). Catalysed by nucleoside-diphosphate kinase: ndk.
5. New starting compound: CDP <=> dCDP. dCDP + Thioredoxin disulfide + H2O <=> Thioredoxin + CDP (R02024, EC 1.17.4.1). Catalysed by ribonucleoside-diphosphate reductase alpha chain: PS467_27205, PS467_30190; ribonucleoside-diphosphate reductase beta chain: PS467_27200.
6. dCDP <=> dCTP. ATP + dCDP <=> ADP + dCTP (R02326, EC 2.7.4.6). Catalysed by nucleoside-diphosphate kinase: ndk.
7. New starting compound: UDP <=> dUDP. dUDP + Thioredoxin disulfide + H2O <=> Thioredoxin + UDP (R02018, EC 1.17.4.1). Catalysed by ribonucleoside-diphosphate reductase alpha chain: PS467_27205, PS467_30190; ribonucleoside-diphosphate reductase beta chain: PS467_27200.
8. dUDP <=> dUTP. ATP + dUDP <=> ADP + dUTP (R02331, EC 2.7.4.6). Catalysed by nucleoside-diphosphate kinase: ndk.

## Benzoate degradation, benzoate => catechol / methylbenzoate => methylcatechol (module M00551, complete in this genome)
1. Benzoate <=> (1R,6S)-1,6-Dihydroxycyclohexa-2,4-diene-1-carboxylate. Benzoate + NADH + H+ + Oxygen <=> (1R,6S)-1,6-Dihydroxycyclohexa-2,4-diene-1-carboxylate + NAD+ (R05621, EC 1.14.12.10). Catalysed by benzoate/toluate 1,2-dioxygenase subunit alpha: benA (PS467_07650); benzoate/toluate 1,2-dioxygenase subunit beta: benB (PS467_07655); benzoate/toluate 1,2-dioxygenase reductase component: benC (PS467_07660).
2. (1R,6S)-1,6-Dihydroxycyclohexa-2,4-diene-1-carboxylate <=> Catechol. (1R,6S)-1,6-Dihydroxycyclohexa-2,4-diene-1-carboxylate + NAD+ <=> Catechol + NADH + CO2 + H+ (R00813, EC 1.3.1.25). Catalysed by dihydroxycyclohexadiene carboxylate dehydrogenase: benD (PS467_07665).
3. New starting compound: Toluate <=> cis-1,2-Dihydroxy-4-methylcyclohexa-3,5-diene-1-carboxylate. Toluate + Oxygen + NADH + H+ <=> cis-1,2-Dihydroxy-4-methylcyclohexa-3,5-diene-1-carboxylate + NAD+ (R05290, EC 1.14.12.-). Catalysed by benzoate/toluate 1,2-dioxygenase subunit alpha: benA; benzoate/toluate 1,2-dioxygenase subunit beta: benB; benzoate/toluate 1,2-dioxygenase reductase component: benC.
4. cis-1,2-Dihydroxy-4-methylcyclohexa-3,5-diene-1-carboxylate <=> 4-Methylcatechol. cis-1,2-Dihydroxy-4-methylcyclohexa-3,5-diene-1-carboxylate + NAD+ <=> 4-Methylcatechol + CO2 + NADH + H+ (R05292, EC 1.3.1.67). Catalysed by dihydroxycyclohexadiene carboxylate dehydrogenase: benD.
5. New starting compound: o-Toluate <=> 1,2-Dihydroxy-6-methylcyclohexa-3,5-dienecarboxylate. o-Toluate + Oxygen + NADH + H+ <=> 1,2-Dihydroxy-6-methylcyclohexa-3,5-dienecarboxylate + NAD+ (R05428, EC 1.14.12.-). Catalysed by benzoate/toluate 1,2-dioxygenase subunit alpha: benA; benzoate/toluate 1,2-dioxygenase subunit beta: benB; benzoate/toluate 1,2-dioxygenase reductase component: benC.
6. 1,2-Dihydroxy-6-methylcyclohexa-3,5-dienecarboxylate <=> 2,3-Dihydroxytoluene. 1,2-Dihydroxy-6-methylcyclohexa-3,5-dienecarboxylate + NAD+ <=> 2,3-Dihydroxytoluene + NADH + CO2 + H+ (R05314, EC 1.3.1.68). Catalysed by dihydroxycyclohexadiene carboxylate dehydrogenase: benD.
7. New starting compound: m-Methylbenzoate <=> 1,6-Dihydroxy-5-methylcyclohexa-2,4-dienecarboxylate. m-Methylbenzoate + NADH + Oxygen + H+ <=> 1,6-Dihydroxy-5-methylcyclohexa-2,4-dienecarboxylate + NAD+ (R05665, EC 1.14.12.-). Catalysed by benzoate/toluate 1,2-dioxygenase subunit alpha: benA; benzoate/toluate 1,2-dioxygenase subunit beta: benB; benzoate/toluate 1,2-dioxygenase reductase component: benC.
8. 1,6-Dihydroxy-5-methylcyclohexa-2,4-dienecarboxylate <=> 2,3-Dihydroxytoluene. 1,6-Dihydroxy-5-methylcyclohexa-2,4-dienecarboxylate + NAD+ <=> 2,3-Dihydroxytoluene + CO2 + NADH + H+ (R05309, EC 1.3.1.-). Catalysed by dihydroxycyclohexadiene carboxylate dehydrogenase: benD.

## Siroheme biosynthesis, glutamyl-tRNA => siroheme (module M00846, complete in this genome)
1. L-Glutamyl-tRNA(Glu) <=> (S)-4-Amino-5-oxopentanoate. Reaction R04109 (PS467_23225), as in step 2 of module M00121.
2. (S)-4-Amino-5-oxopentanoate <=> 5-Aminolevulinate. Reaction R02272 (hemL), as in step 3 of module M00121.
3. 5-Aminolevulinate <=> Porphobilinogen. Reaction R00036 (hemB), as in step 4 of module M00121.
4. Porphobilinogen <=> Hydroxymethylbilane. Reaction R00084 (hemC), as in step 5 of module M00121.
5. Hydroxymethylbilane <=> Uroporphyrinogen III. Reaction R03165 (PS467_16980, PS467_23235), as in step 6 of module M00121.
6. Uroporphyrinogen III <=> Precorrin 2. 2 S-Adenosyl-L-methionine + Uroporphyrinogen III <=> 2 S-Adenosyl-L-homocysteine + Precorrin 2 (R03194, EC 2.1.1.107). Catalysed by uroporphyrin-III C-methyltransferase / precorrin-2 dehydrogenase / sirohydrochlorin ferrochelatase: cobA (PS467_33510); uroporphyrinogen III methyltransferase / synthase: PS467_23235.
7. Precorrin 2 <=> Sirohydrochlorin. Precorrin 2 + NAD+ <=> Sirohydrochlorin + NADH + H+ (R03947, EC 1.3.1.76). Catalysed by uroporphyrin-III C-methyltransferase / precorrin-2 dehydrogenase / sirohydrochlorin ferrochelatase: cobA.
8. Sirohydrochlorin <=> Siroheme. Siroheme + 2 H+ <=> Fe2+ + Sirohydrochlorin (R02864, EC 4.99.1.4). Catalysed by uroporphyrin-III C-methyltransferase / precorrin-2 dehydrogenase / sirohydrochlorin ferrochelatase: cobA.

## UDP-MurNAc biosynthesis, Fru-6P => UDP-MurNAc (module M00995, complete in this genome)
1. D-Fructose 6-phosphate <=> D-Glucosamine 6-phosphate. L-Glutamine + D-Fructose 6-phosphate <=> L-Glutamate + D-Glucosamine 6-phosphate (R00768, EC 2.6.1.16). Catalysed by glutamine---fructose-6-phosphate transaminase (isomerizing): glmS (PS467_15930), glmS (PS467_24245), PS467_27375.
2. D-Glucosamine 6-phosphate <=> alpha-D-Glucosamine 1-phosphate. alpha-D-Glucosamine 1-phosphate <=> D-Glucosamine 6-phosphate (R02060, EC 5.4.2.10). Catalysed by phosphoglucosamine mutase: glmM (PS467_24225).
3. alpha-D-Glucosamine 1-phosphate <=> N-Acetyl-alpha-D-glucosamine 1-phosphate. Acetyl-CoA + alpha-D-Glucosamine 1-phosphate <=> CoA + N-Acetyl-alpha-D-glucosamine 1-phosphate (R05332, EC 2.3.1.157). Catalysed by bifunctional UDP-N-acetylglucosamine pyrophosphorylase / glucosamine-1-phosphate N-acetyltransferase: glmU (PS467_25670).
4. N-Acetyl-alpha-D-glucosamine 1-phosphate <=> UDP-N-acetyl-alpha-D-glucosamine. UTP + N-Acetyl-alpha-D-glucosamine 1-phosphate <=> Diphosphate + UDP-N-acetyl-alpha-D-glucosamine (R00416, EC 2.7.7.23). Catalysed by bifunctional UDP-N-acetylglucosamine pyrophosphorylase / glucosamine-1-phosphate N-acetyltransferase: glmU.
5. UDP-N-acetyl-alpha-D-glucosamine <=> UDP-N-acetyl-3-(1-carboxyvinyl)-D-glucosamine. Phosphoenolpyruvate + UDP-N-acetyl-alpha-D-glucosamine <=> UDP-N-acetyl-3-(1-carboxyvinyl)-D-glucosamine + Orthophosphate (R00660, EC 2.5.1.7). Catalysed by UDP-N-acetylglucosamine 1-carboxyvinyltransferase: murA (PS467_16940), PS467_30660.
